alpha-Linolenic acid metabolism in Ruminococcaceae bacterium UBA1821 / [Clostridium] sp. CAG:678 (metagenomic species pangenome msp_0762)
Subsystem of Gut microbiome atlas model msp_0762, a genome-scale metabolic model of Ruminococcaceae bacterium UBA1821 / [Clostridium] sp. CAG:678 (metagenomic species pangenome msp_0762). It holds 3 reactions.
The model file names no subsystems; reactions are grouped by the subsystem or pathway that their identifiers have in BiGG, VMH, KEGG or MetaCyc, so a group may be only a fragment of its pathway.

- H2O + trans-2-Enoyl-OPC8-CoA => 3-Hydroxy-OPC8-CoA in the cytosol. rxn07679 (EC 4.2.1.17, 4.2.1.74), no gene assigned.
- H2O + trans-2-Enoyl-OPC6-CoA => 3-Hydroxy-OPC6-CoA in the cytosol. rxn07683 (EC 4.2.1.17, 4.2.1.74), no gene assigned.
- H2O + trans-2-Enoyl-OPC4-CoA => 3-Hydroxy-OPC4-CoA in the cytosol. rxn07687 (EC 4.2.1.17, 4.2.1.74), no gene assigned.